Cardiolipin Biosynthesis CL(15:0/22:0/i-24:0/a-25:0) (SMP0222288, PW223981)

Organism: Homo sapiens
Category: Metabolite Pathway / Metabolic

Summary
Cardiolipin (CL) is an important component of the inner mitochondrial membrane where it constitutes about 20% of the total lipid composition. It is essential for the optimal function of numerous enzymes that are involved in mitochondrial energy metabolism (Wikipedia). Cardiolipin biosynthesis occurs mainly in the mitochondria, but there also exists an alternative synthesis route for CDP-diacylglycerol that takes place in the endoplasmic reticulum. This second route may supplement this pathway. All membrane-localized enzymes are coloured dark green in the image. First, dihydroxyacetone phosphate (or glycerone phosphate) from glycolysis is used by the cytosolic enzyme glycerol-3-phosphate dehydrogenase [NAD(+)] to synthesize sn-glycerol 3-phosphate. Second, the mitochondrial outer membrane enzyme glycerol-3-phosphate acyltransferase esterifies an acyl-group to the sn-1 position of sn-glycerol 3-phosphate to form 1-acyl-sn-glycerol 3-phosphate (lysophosphatidic acid or LPA). Third, the enzyme 1-acyl-sn-glycerol-3-phosphate acyltransferase converts LPA into phosphatidic acid (PA or 1,2-diacyl-sn-glycerol 3-phosphate) by esterifying an acyl-group to the sn-2 position of the glycerol backbone. PA is then transferred to the inner mitochondrial membrane to continue cardiolipin synthesis. Fourth, magnesium-dependent phosphatidate cytidylyltransferase catalyzes the conversion of PA into CDP-diacylglycerol. Fifth, CDP-diacylglycerol--glycerol-3-phosphate 3-phosphatidyltransferase synthesizes phosphatidylglycerophosphate (PGP). Sixth, phosphatidylglycerophosphatase and protein-tyrosine phosphatase dephosphorylates PGP to form phosphatidylglycerol (PG). Last, cardiolipin synthase catalyzes the synthesis of cardiolipin by transferring a phosphatidyl group from a second CDP-diacylglycerol to PG. It requires a divalent metal cation cofactor.

Proteins
Glycerol-3-phosphate dehydrogenase [NAD(+)], cytoplasmic (GPD1, P21695); 1-Acyl-sn-glycerol-3-phosphate acyltransferase epsilon (AGPAT5, Q9NUQ2); Phosphatidate cytidylyltransferase 2 (CDS2, O95674); CDP-diacylglycerol--glycerol-3-phosphate 3-phosphatidyltransferase, mitochondrial (PGS1, Q32NB8); Phosphatidylglycerophosphatase and protein-tyrosine phosphatase 1 (PTPMT1, Q8WUK0); Cardiolipin synthase (CRLS1, Q9UJA2); Glycerol-3-phosphate acyltransferase

Genes in the diagram
GPAM

Metabolites
CDP-DG(15:0/15:0); Coenzyme A; Cytidine monophosphate; Cytidine triphosphate; Dihydroxyacetone phosphate; Glycerol 3-phosphate; Hydrogen Ion; LysoPA(15:0/0:0); NAD; NADH; Oleoyl-CoA; PA(15:0/15:0); PG(16:0/16:0); PGP(15:0/15:0); Phosphate; Pyrophosphate; Tetradecanoyl-CoA ; Water

Reactions among these elements
1. Dihydroxyacetone phosphate + NADH => Glycerol 3-phosphate + NAD; catalysed by Glycerol-3-phosphate dehydrogenase [NAD(+)], cytoplasmic (GPD1)
2. CDP-DG(15:0/15:0) + Glycerol 3-phosphate => PGP(15:0/15:0) + Cytidine monophosphate; catalysed by CDP-diacylglycerol--glycerol-3-phosphate 3-phosphatidyltransferase, mitochondrial

References
PMID 16678169, PMID 21173190, PMID 22409430, PMID 18238778, PMID 16460752, PMID 24549054, PMID 7772607, PMID 14702039, PMID 17974005